# Cardiolipin Biosynthesis CL(18:1(9Z)/18:1(9Z)/18:1(9Z)/20:4(5Z,8Z,11Z,14Z)) (SMP0099335, PW100358)

Organism: Drosophila melanogaster
Category: Metabolic

## Description
Cardiolipin (CL) is an important component of the inner mitochondrial membrane where it constitutes about 20% of the total lipid composition. It is essential for the optimal function of numerous enzymes that are involved in mitochondrial energy metabolism (Wikipedia). Cardiolipin biosynthesis occurs mainly in the mitochondria, but there also exists an alternative synthesis route for CDP-diacylglycerol that takes place in the endoplasmic reticulum. This second route may supplement this pathway. All membrane-localized enzymes are coloured dark green in the image. First, dihydroxyacetone phosphate (or glycerone phosphate) from glycolysis is used by the cytosolic enzyme glycerol-3-phosphate dehydrogenase [NAD(+)] to synthesize sn-glycerol 3-phosphate. Second, the mitochondrial outer membrane enzyme glycerol-3-phosphate acyltransferase esterifies an acyl-group to the sn-1 position of sn-glycerol 3-phosphate to form 1-acyl-sn-glycerol 3-phosphate (lysophosphatidic acid or LPA). Third, the enzyme 1-acyl-sn-glycerol-3-phosphate acyltransferase converts LPA into phosphatidic acid (PA or 1,2-diacyl-sn-glycerol 3-phosphate) by esterifying an acyl-group to the sn-2 position of the glycerol backbone. PA is then transferred to the inner mitochondrial membrane to continue cardiolipin synthesis. Fourth, magnesium-dependent phosphatidate cytidylyltransferase catalyzes the conversion of PA into CDP-diacylglycerol. Fifth, CDP-diacylglycerol--glycerol-3-phosphate 3-phosphatidyltransferase synthesizes phosphatidylglycerophosphate (PGP). Sixth, phosphatidylglycerophosphatase and protein-tyrosine phosphatase dephosphorylates PGP to form phosphatidylglycerol (PG). Last, cardiolipin synthase catalyzes the synthesis of cardiolipin by transferring a phosphatidyl group from a second CDP-diacylglycerol to PG. It requires a divalent metal cation cofactor.

## Proteins
Phosphatidate cytidylyltransferase (CdsA-RA, B6IDT4); BcDNA.GH07066 (mino, Q9Y137); 1-acyl-sn-glycerol-3-phosphate acyltransferase (Agpat1, Q9VYJ4); Glycerol-3-phosphate dehydrogenase [NAD(+)], cytoplasmic (Gpdh, Q9VML0); CDP-diacylglycerol--glycerol-3-phosphate 3-phosphatidyltransferase (PL D, Q9VE36); Phosphatidylglycerophosphatase and protein-tyrosine phosphatase 1 (PTPMT1, Q9VCI6); Probable cardiolipin synthase (CMP-forming) (CLS, Q9VBN4)

## Metabolites
CDP-DG(18:1(9Z)/18:1(9Z)); CDP-DG(18:1(9Z)/20:4(5Z,8Z,11Z,14Z)); CL(18:1(9Z)/18:1(9Z)/18:1(9Z)/20:4(5Z,8Z,11Z,14Z)); Coenzyme A; Cytidine monophosphate; Cytidine triphosphate; Dihydroxyacetone phosphate; Glycerol 3-phosphate; Hydrogen Ion; LPA(18:1(9Z)/0:0); NAD; NADH; Oleoyl-CoA; PA(18:1(9Z)/18:1(9Z)); PG(18:1(9Z)/18:1(9Z)); PGP(18:1(9Z)/18:1(9Z)); Phosphate; Pyrophosphate; Water

## Steps
1. NADH + Dihydroxyacetone phosphate + Hydrogen Ion => NAD + Glycerol 3-phosphate; catalyst: Glycerol-3-phosphate dehydrogenase [NAD(+)], cytoplasmic (Gpdh)
2. Oleoyl-CoA + Glycerol 3-phosphate => Coenzyme A + LPA(18:1(9Z)/0:0); catalyst: BcDNA.GH07066 (mino)
3. LPA(18:1(9Z)/0:0) + Oleoyl-CoA => Coenzyme A + PA(18:1(9Z)/18:1(9Z)); catalyst: 1-acyl-sn-glycerol-3-phosphate acyltransferase (Agpat1)
4. Transport: PA(18:1(9Z)/18:1(9Z)) [Mitochondrial Outer Membrane] => PA(18:1(9Z)/18:1(9Z)) [Mitochondrial Inner Membrane]
5. Cytidine triphosphate + PA(18:1(9Z)/18:1(9Z)) => CDP-DG(18:1(9Z)/18:1(9Z)) + Pyrophosphate; catalyst: Phosphatidate cytidylyltransferase (CdsA-RA); EC 2.7.7.41
6. CDP-DG(18:1(9Z)/18:1(9Z)) + Glycerol 3-phosphate => Cytidine monophosphate + PGP(18:1(9Z)/18:1(9Z)); catalyst: CDP-diacylglycerol--glycerol-3-phosphate 3-phosphatidyltransferase (PL D); EC 2.7.8.5
7. Water + PGP(18:1(9Z)/18:1(9Z)) => PG(18:1(9Z)/18:1(9Z)) + Phosphate; catalyst: Phosphatidylglycerophosphatase and protein-tyrosine phosphatase 1 (PTPMT1)
8. PG(18:1(9Z)/18:1(9Z)) + CDP-DG(18:1(9Z)/20:4(5Z,8Z,11Z,14Z)) => Cytidine monophosphate + CL(18:1(9Z)/18:1(9Z)/18:1(9Z)/20:4(5Z,8Z,11Z,14Z)); catalyst: Probable cardiolipin synthase (CMP-forming) (CLS)

## Linked pathways
Glycolysis via Dihydroxyacetone phosphate

## References
PMID 21676256, PMID 22409430